Path2Models BMID000000140950: D-Glutamine and D-glutamate metabolism
Organism: Blastococcus saxobsidens (strain DD2)
6 reactions and 10 genes.
The model assigns no subsystems; reactions are grouped by the KEGG pathway of their KEGG reaction, so a group may be only a fragment of its pathway. Arrows are two-way because the pipeline did not curate directions.

- H(+) + ADP + phosphate + UDP-N-acetylmuramoyl-L-alanyl-D-glutamate(4-) <=> UDP-N-acetylmuramoyl-L-alaninate(3-) + ATP + D-glutamate in the intracellular. UDP-N-acetylmuramoyl-L-alanine:D-glutamate ligase(ADP-forming) (EC 6.3.2.9), encoded by BLASA_2218.
- L-glutamate <=> D-glutamate in the intracellular. glutamate racemase (EC 5.1.1.3), encoded by BLASA_1169.
- H(+) + UDP-N-acetylmuramoyl-L-alaninate(3-) + ADP + phosphate <=> ATP + L-alanine zwitterion + UDP-N-acetyl-alpha-D-muramate in the intracellular. UDP-N-acetylmuramate:L-alanine ligase (ADP-forming) (EC 6.3.2.8), encoded by BLASA_2221.
- H2O + L-glutamine zwitterion <=> NH4(+) + L-glutamate in the intracellular. L-Glutamine amidohydrolase (EC 1.4.1.13, 1.4.7.1, 3.5.1.2, 3.5.1.38, 4.3.3.6, 6.3.5.4, 6.3.5.5), encoded by BLASA_2044 or BLASA_2075 or BLASA_3520.
- H2O + NAD(+) + L-glutamate <=> H(+) + NADH(2-) + NH4(+) + 2-oxoglutarate in the intracellular. L-glutamate:NAD+ oxidoreductase (deaminating) (EC 1.4.1.2, 1.4.1.3, 1.4.1.4), encoded by BLASA_4953 or BLASA_4771 or BLASA_2282 or BLASA_2283.
- H2O + NADP(+) + L-glutamate <=> H(+) + NH4(+) + 2-oxoglutarate + NADPH in the intracellular. L-Glutamate:NADP+ oxidoreductase (deaminating) (EC 1.4.1.13, 1.4.1.2, 1.4.1.3, 1.4.1.4), encoded by BLASA_4771 or BLASA_2282 or BLASA_2283 or BLASA_4953.